One subsystem of agita_genomic (mishakula-group/Dechloromonas_agitata_GSM), a genome-scale metabolic model of an organism or community that the file does not name: 32 reactions and 12 genes.

- D-3-Hydroxyhexanoyl-[acp]-c0 ⇌ H2O-c0 + (2E)-Hexenoyl-[acp]-c0 in the cytosol. (3R)-3-Hydroxybutanoyl-[acyl-carrier-protein] hydro-lyase (EC 2.3.1.86), encoded by NZ_KI912532_1_2278586_2280244 or NZ_KI912532_1_2838980_2838549 or NZ_KI912532_1_3248902_3250452 or NZ_KI912532_1_615450_613840.
- H2O-c0 + Palmitoyl-CoA-c0 → H+-c0 + CoA-c0 + Palmitate-c0 in the cytosol. Palmitoyl-CoA hydrolase (EC 3.1.2.2), no gene assigned.
- Acetyl-CoA-c0 + ACP-c0 ⇌ CoA-c0 + Acetyl-ACP-c0 in the cytosol. acetyl-CoA:[acyl-carrier-protein] S-acetyltransferase (EC 2.3.1.180), encoded by NZ_KI912532_1_2278586_2280244 or NZ_KI912532_1_2698540_2699496 or NZ_KI912532_1_3248902_3250452 or NZ_KI912532_1_615450_613840.
- H+-c0 + Malonyl-acyl-carrierprotein--c0 + Acetyl-ACP-c0 → CO2-c0 + Acetoacetyl-ACP-c0 + ACP-c0 in the cytosol. Acyl-[acyl-carrier-protein]:malonyl-[acyl-carrier-protein] C-acyltransferase (decarboxylating) (EC 2.3.1.179, 2.3.1.41), encoded by NZ_KI912532_1_2278586_2280244 or NZ_KI912532_1_2698540_2699496 or NZ_KI912532_1_2701574_2702806 or NZ_KI912532_1_3248902_3250452 or NZ_KI912532_1_615450_613840 or NZ_KI912532_1_937636_936392.
- Malonyl-CoA-c0 + ACP-c0 → CoA-c0 + Malonyl-acyl-carrierprotein--c0 in the cytosol. Malonyl-CoA:[acyl-carrier-protein] S-malonyltransferase (EC 2.3.1.39), encoded by NZ_KI912532_1_2278586_2280244 or NZ_KI912532_1_2699523_2700380 or NZ_KI912532_1_3248902_3250452 or NZ_KI912532_1_615450_613840.
- H+-c0 + Octanoyl-ACP + Malonyl-acyl-carrierprotein--c0 → CO2-c0 + 3-oxodecanoyl-acp-c0 + ACP-c0 in the cytosol. Octanoyl-[acyl-carrier protein]:malonyl-[acyl-carrier-protein] C-acyltransferase (decarboxylating) (EC 2.3.1.179, 2.3.1.41), encoded by NZ_KI912532_1_2278586_2280244 or NZ_KI912532_1_2698540_2699496 or NZ_KI912532_1_2701574_2702806 or NZ_KI912532_1_3248902_3250452 or NZ_KI912532_1_615450_613840 or NZ_KI912532_1_937636_936392.
- H+-c0 + NADPH-c0 + 3-oxodecanoyl-acp-c0 → NADP-c0 + (R)-3-Hydroxydecanoyl-[acyl-carrier protein]-c0 in the cytosol. (3R)-3-Hydroxydecanoyl-[acyl-carrier-protein]:NADP+ oxidoreductase (EC 1.1.1.100), encoded by NZ_KI912532_1_1567951_1567211 or NZ_KI912532_1_2278586_2280244 or NZ_KI912532_1_2700445_2701182 or NZ_KI912532_1_3248902_3250452 or NZ_KI912532_1_615450_613840.
- (R)-3-Hydroxydecanoyl-[acyl-carrier protein]-c0 ⇌ H2O-c0 + (2E)-Decenoyl-[acp]-c0 in the cytosol. (3R)-3-Hydroxybutanoyl-[acyl-carrier-protein] hydro-lyase (EC 2.3.1.86), encoded by NZ_KI912532_1_2278586_2280244 or NZ_KI912532_1_2838980_2838549 or NZ_KI912532_1_3248902_3250452 or NZ_KI912532_1_615450_613840.
- R-3-hydroxypalmitoyl-acyl-carrierprotein--c0 ⇌ H2O-c0 + (2E)-Hexadecenoyl-[acp]-c0 in the cytosol. (3R)-3-Hydroxypalmitoyl-[acyl-carrier-protein] hydro-lyase (EC 2.3.1.86), encoded by NZ_KI912532_1_2278586_2280244 or NZ_KI912532_1_2838980_2838549 or NZ_KI912532_1_3248902_3250452 or NZ_KI912532_1_615450_613840.
- (R)-3-Hydroxytetradecanoyl-[acyl-carrier-protein]-c0 ⇌ H2O-c0 + (2E)-Tetradecenoyl-[acp]-c0 in the cytosol. (3R)-3-Hydroxypalmitoyl-[acyl-carrier-protein] hydro-lyase (EC 2.3.1.86), encoded by NZ_KI912532_1_2278586_2280244 or NZ_KI912532_1_2838980_2838549 or NZ_KI912532_1_3248902_3250452 or NZ_KI912532_1_615450_613840.
- H2O-c0 + Decanoyl-CoA-c0 → H+-c0 + CoA-c0 + Decanoate in the cytosol. decanoyl-CoA hydrolase (EC 3.1.2.2), no gene assigned.
- H+-c0 + NADH-c0 + But-2-enoyl-[acyl-carrier protein]-c0 → NAD-c0 + Butyryl-ACP in the cytosol. Butyryl-[acyl-carrier protein]:malonyl-CoA C-acyltransferase(decarboxylating, oxoacyl- and enoyl-reducing) (EC 1.3.1.9), encoded by NZ_KI912532_1_1936474_1935722 or NZ_KI912532_1_2278586_2280244 or NZ_KI912532_1_2784610_2785392 or NZ_KI912532_1_3248902_3250452 or NZ_KI912532_1_615450_613840.
- H+-c0 + Butyryl-ACP + Malonyl-acyl-carrierprotein--c0 → CO2-c0 + 3-Oxohexanoyl-[acp]-c0 + ACP-c0 in the cytosol. butyryl-[acyl-carrier protein]:malonyl-[acyl-carrier-protein] C-acyltransferase (decarboxylating) (EC 2.3.1.179, 2.3.1.41), encoded by NZ_KI912532_1_2278586_2280244 or NZ_KI912532_1_2698540_2699496 or NZ_KI912532_1_2701574_2702806 or NZ_KI912532_1_3248902_3250452 or NZ_KI912532_1_615450_613840 or NZ_KI912532_1_937636_936392.
- NADP-c0 + D-3-Hydroxyhexanoyl-[acp]-c0 ⇌ H+-c0 + NADPH-c0 + 3-Oxohexanoyl-[acp]-c0 in the cytosol. (3R)-3-Hydroxyhexanoyl-[acyl-carrier-protein]:NADP+ oxidoreductase (EC 1.1.1.100), encoded by NZ_KI912532_1_1567951_1567211 or NZ_KI912532_1_2278586_2280244 or NZ_KI912532_1_2700445_2701182 or NZ_KI912532_1_3248902_3250452 or NZ_KI912532_1_615450_613840.
- H+-c0 + NADH-c0 + (2E)-Tetradecenoyl-[acp]-c0 → NAD-c0 + Myristoyl-ACP in the cytosol. Tetradecanoyl-[acyl-carrier protein]:malonyl-CoA C-acyltransferase(decarboxylating, oxoacyl- and enoyl-reducing) (EC 1.3.1.9), encoded by NZ_KI912532_1_1936474_1935722 or NZ_KI912532_1_2278586_2280244 or NZ_KI912532_1_2784610_2785392 or NZ_KI912532_1_3248902_3250452 or NZ_KI912532_1_615450_613840.
- H+-c0 + Myristoyl-ACP + Malonyl-acyl-carrierprotein--c0 → CO2-c0 + 3-oxohexadecanoyl-acp-c0 + ACP-c0 in the cytosol. Tetradecanoyl-[acyl-carrier protein]:malonyl-[acyl-carrier-protein] C-acyltransferase (decarboxylating) (EC 2.3.1.179, 2.3.1.41), encoded by NZ_KI912532_1_2278586_2280244 or NZ_KI912532_1_2698540_2699496 or NZ_KI912532_1_2701574_2702806 or NZ_KI912532_1_3248902_3250452 or NZ_KI912532_1_615450_613840 or NZ_KI912532_1_937636_936392.
- NADP-c0 + R-3-hydroxypalmitoyl-acyl-carrierprotein--c0 ⇌ H+-c0 + NADPH-c0 + 3-oxohexadecanoyl-acp-c0 in the cytosol. (3R)-3-Hydroxypalmitoyl-[acyl-carrier-protein]:NADP+ oxidoreductase (EC 1.1.1.100), encoded by NZ_KI912532_1_1567951_1567211 or NZ_KI912532_1_2278586_2280244 or NZ_KI912532_1_2700445_2701182 or NZ_KI912532_1_3248902_3250452 or NZ_KI912532_1_615450_613840.
- H+-c0 + NADH-c0 + (2E)-Dodecenoyl-[acp]-c0 → NAD-c0 + Dodecanoyl-ACP in the cytosol. Dodecanoyl-[acyl-carrier protein]:malonyl-CoA C-acyltransferase(decarboxylating, oxoacyl- and enoyl-reducing) (EC 1.3.1.9), encoded by NZ_KI912532_1_1936474_1935722 or NZ_KI912532_1_2278586_2280244 or NZ_KI912532_1_2784610_2785392 or NZ_KI912532_1_3248902_3250452 or NZ_KI912532_1_615450_613840.
- H+-c0 + Dodecanoyl-ACP + Malonyl-acyl-carrierprotein--c0 → CO2-c0 + 3-oxotetradecanoyl-acp-c0 + ACP-c0 in the cytosol. dodecanoyl-[acyl-carrier-protein]:malonyl-[acyl-carrier-protein] C-acyltransferase (decarboxylating) (EC 2.3.1.179, 2.3.1.41), encoded by NZ_KI912532_1_2278586_2280244 or NZ_KI912532_1_2698540_2699496 or NZ_KI912532_1_2701574_2702806 or NZ_KI912532_1_3248902_3250452 or NZ_KI912532_1_615450_613840 or NZ_KI912532_1_937636_936392.
- NADP-c0 + (R)-3-Hydroxytetradecanoyl-[acyl-carrier-protein]-c0 ⇌ H+-c0 + NADPH-c0 + 3-oxotetradecanoyl-acp-c0 in the cytosol. (3R)-3-Hydroxytetradecanoyl-[acyl-carrier-protein]:NADP+ oxidoreductase (EC 1.1.1.100), encoded by NZ_KI912532_1_1567951_1567211 or NZ_KI912532_1_2278586_2280244 or NZ_KI912532_1_2700445_2701182 or NZ_KI912532_1_3248902_3250452 or NZ_KI912532_1_615450_613840.
- H+-c0 + NADH-c0 + (2E)-Octenoyl-[acp]-c0 → NAD-c0 + Octanoyl-ACP in the cytosol. Octanoyl-[acyl-carrier protein]:malonyl-CoA C-acyltransferase(decarboxylating, oxoacyl- and enoyl-reducing) (EC 1.3.1.9), encoded by NZ_KI912532_1_1936474_1935722 or NZ_KI912532_1_2278586_2280244 or NZ_KI912532_1_2784610_2785392 or NZ_KI912532_1_3248902_3250452 or NZ_KI912532_1_615450_613840.
- H+-c0 + NADH-c0 + (2E)-Hexenoyl-[acp]-c0 → NAD-c0 + Hexanoyl-ACP in the cytosol. Hexanoyl-[acyl-carrier protein]:malonyl-CoA C-acyltransferase(decarboxylating, oxoacyl- and enoyl-reducing) (EC 1.3.1.9), encoded by NZ_KI912532_1_1936474_1935722 or NZ_KI912532_1_2278586_2280244 or NZ_KI912532_1_2784610_2785392 or NZ_KI912532_1_3248902_3250452 or NZ_KI912532_1_615450_613840.
- H+-c0 + Hexanoyl-ACP + Malonyl-acyl-carrierprotein--c0 → CO2-c0 + 3-oxooctanoyl-acp-c0 + ACP-c0 in the cytosol. hexanoyl-[acyl-carrier protein]:malonyl-[acyl-carrier-protein] C-acyltransferase (decarboxylating) (EC 2.3.1.179, 2.3.1.41), encoded by NZ_KI912532_1_2278586_2280244 or NZ_KI912532_1_2698540_2699496 or NZ_KI912532_1_2701574_2702806 or NZ_KI912532_1_3248902_3250452 or NZ_KI912532_1_615450_613840 or NZ_KI912532_1_937636_936392.
- NADP-c0 + (R)-3-Hydroxyoctanoyl-[acyl-carrier protein]-c0 ⇌ H+-c0 + NADPH-c0 + 3-oxooctanoyl-acp-c0 in the cytosol. (3R)-3-Hydroxyoctanoyl-[acyl-carrier-protein]:NADP+ oxidoreductase (EC 1.1.1.100), encoded by NZ_KI912532_1_1567951_1567211 or NZ_KI912532_1_2278586_2280244 or NZ_KI912532_1_2700445_2701182 or NZ_KI912532_1_3248902_3250452 or NZ_KI912532_1_615450_613840.
- H+-c0 + NADH-c0 + (2E)-Decenoyl-[acp]-c0 → NAD-c0 + Decanoyl-ACP in the cytosol. Decanoyl-[acyl-carrier protein]:malonyl-CoA C-acyltransferase(decarboxylating, oxoacyl- and enoyl-reducing) (EC 1.3.1.9), encoded by NZ_KI912532_1_1936474_1935722 or NZ_KI912532_1_2278586_2280244 or NZ_KI912532_1_2784610_2785392 or NZ_KI912532_1_3248902_3250452 or NZ_KI912532_1_615450_613840.
- H+-c0 + Decanoyl-ACP + Malonyl-acyl-carrierprotein--c0 → CO2-c0 + 3-oxododecanoyl-acp-c0 + ACP-c0 in the cytosol. Decanoyl-[acyl-carrier protein]:malonyl-[acyl-carrier-protein] C-acyltransferase (decarboxylating) (EC 2.3.1.179, 2.3.1.41), encoded by NZ_KI912532_1_2278586_2280244 or NZ_KI912532_1_2698540_2699496 or NZ_KI912532_1_2701574_2702806 or NZ_KI912532_1_3248902_3250452 or NZ_KI912532_1_615450_613840 or NZ_KI912532_1_937636_936392.
- NADP-c0 + D-3-Hydroxydodecanoyl-[acp]-c0 ⇌ H+-c0 + NADPH-c0 + 3-oxododecanoyl-acp-c0 in the cytosol. (3R)-3-Hydroxydodecanoyl-[acyl-carrier-protein]:NADP+ oxidoreductase (EC 1.1.1.100), encoded by NZ_KI912532_1_1567951_1567211 or NZ_KI912532_1_2278586_2280244 or NZ_KI912532_1_2700445_2701182 or NZ_KI912532_1_3248902_3250452 or NZ_KI912532_1_615450_613840.
- NADP-c0 + (R)-3-Hydroxybutanoyl-[acyl-carrier protein]-c0 ⇌ H+-c0 + NADPH-c0 + Acetoacetyl-ACP-c0 in the cytosol. (3R)-3-Hydroxybutanoyl-[acyl-carrier protein]:NADP+ oxidoreductase (EC 1.1.1.100), encoded by NZ_KI912532_1_1567951_1567211 or NZ_KI912532_1_2278586_2280244 or NZ_KI912532_1_2700445_2701182 or NZ_KI912532_1_3248902_3250452 or NZ_KI912532_1_615450_613840.
- H2O-c0 + Lauroyl-CoA-c0 → H+-c0 + CoA-c0 + ddca in the cytosol. lauroyl-CoA hydrolase (EC 3.1.2.2), no gene assigned.
- H2O-c0 + Myristoyl-CoA-c0 → H+-c0 + CoA-c0 + Myristic acid in the cytosol. myristoyl-CoA hydrolase (EC 3.1.2.2), no gene assigned.
- H2O-c0 + strcoa-c0 → H+-c0 + CoA-c0 + ocdca-c0 in the cytosol. Stearoyl-CoA hydrolase (EC 3.1.2.2), no gene assigned.
- (R)-3-Hydroxyoctanoyl-[acyl-carrier protein]-c0 → H2O-c0 + (2E)-Octenoyl-[acp]-c0 in the cytosol. (3R)-3-Hydroxybutanoyl-[acyl-carrier-protein] hydro-lyase (EC 2.3.1.86), encoded by NZ_KI912532_1_2278586_2280244 or NZ_KI912532_1_2838980_2838549 or NZ_KI912532_1_3248902_3250452 or NZ_KI912532_1_615450_613840.

Subsystem: stearate biosynthesis III (fungi)